Reactions with no subsystem in Proteus mirabilis ATCC 29906
Subsystem of AGORA2 Proteus mirabilis ATCC 29906, a genome-scale metabolic model of Proteus mirabilis ATCC 29906, version 2.01. It holds 1 reaction.

reaction | equation | compartment | EC | gene rule | PMID
biomass253 | 0.0030965 10-Formyltetrahydrofolate + 0.0030965 2-Demethylmenaquinone 8 + 0.0030965 5-Methyltetrahydrofolate + 0.0030965 acyl carrier protein + 0.025011 Peptidoglycan polymer (n subunits) + 0.0030965 Adenosylcobalamin + 0.42793 L-alanine + 0.0030965 S-Adenosyl-L-methionine + 0.2467 L-arginine + 0.20083 L-asparagine + 0.20083 L-aspartate + 40.1102 ATP + 0.0030965 calcium(2+) + 0.0030965 Chloride + 0.010648 cardiolipin (tetraoctadecanoyl, n-C18:0) + 0.010648 cardiolipin (14-methyl-hexadecanoyl, anteiso-C17) + 0.010648 cardiolipin (15-methyl-hexadecanoyl, iso-C17) + 0.0030965 Coenzyme A + 0.0030965 Co2+ + 0.025011 core oligosaccharide lipid A + 0.084104 CTP + 0.0030965 Cu2+ + 0.076146 L-cysteine + 0.019834 dATP + 0.012212 dCTP + 0.012212 dGTP + DNA replication + 0.02504 dTDP-L-rhamnose + 0.019834 dTTP + 0.0030965 Flavin adenine dinucleotide oxidized + 0.0030965 Fe2+ + 0.0030965 Fe3+ + 0.21909 L-glutamine + 0.21909 L-glutamate + 0.50987 Glycine + 0.0030965 Reduced glutathione + 0.13541 GTP + 35.5403 Water + 0.079264 L-histidine + 0.2418 L-isoleucine + 0.0030965 potassium + 0.02504 KDO(2)-lipid IV(A) with laurate + 0.37539 L-leucine + 0.28544 L-lysine + 0.1278 L-methionine + 0.0030965 magnesium + 0.0030965 Mn2+ + 0.0030965 Menaquinone 8 + 0.0030965 Nicotinamide adenine dinucleotide + 0.0030965 Nicotinamide adenine dinucleotide phosphate + 0.010648 phosphatidylethanolamine (dioctadecanoyl, n-C18:0) + 0.010648 Phosphatidylethanolamine (14-methyl-hexadecanoyl, anteiso-C17) + 0.010648 Phosphatidylethanolamine (15-methyl-hexadecanoyl, iso-C17) + 0.010648 Phosphatidylglycerol (dioctadecanoyl, n-C18:0) + 0.010648 Phosphatidylglycerol (14-methyl-hexadecanoyl, anteiso-C17) + 0.010648 Phosphatidylglycerol (15-methyl-hexadecanoyl, iso-C17) + 0.15452 L-phenylalanine + 0.0030965 Protoheme + 0.18435 L-proline + Protein biosynthesis + 0.0030965 Putrescine + 0.0030965 Pyridoxal 5-phosphate + 0.0030965 Ubiquinone-8 + 0.0030965 Riboflavin + RNA transcription + 0.17946 L-serine + 0.0030965 Siroheme + 0.0030965 sulfate + 0.0030965 Spermidine + 0.0030965 5,6,7,8-Tetrahydrofolate + 0.0030965 Thiamine diphosphate + 0.21107 L-threonine + 0.047202 L-tryptophan + 0.12068 L-tyrosine + 0.025011 Undecaprenyl diphosphate + 0.090832 UTP + 0.35223 L-valine + 0.0030965 Zinc -> 0.025011 Peptidoglycan polymer (n-1 subunits) + 40 ADP + 0.0030965 apoprotein + Produced biomass + 0.0030965 Cobinamide + 0.0030965 5,6-Dimethylbenzimidazole + 40 proton + 39.9969 hydrogenphosphate + 0.48461 Diphosphate | cytoplasm | - | - | -